One subsystem of Lactobacillus plantarum strain E2C5 (Tjmoutinho/Lactobacillus), a genome-scale metabolic model of Lactiplantibacillus plantarum: 3 reactions and 2 genes.
The model file names no subsystems; reactions are grouped by the subsystem or pathway that their identifiers have in BiGG, VMH, KEGG or MetaCyc, so a group may be only a fragment of its pathway.

1. Acylamide aminohydrolase, EC 3.5.1.4
   H2O + Benzamide => NH3 + Benzoate  (cytosol)
   Genes: 1590_._194_._peg_._510

2. rxn03721, EC 3.1.8.1
   H2O + DNTP <=> H+ + PNP + DETP  (cytosol)
   Genes: 1590_._194_._peg_._693

3. rxn03837, EC 3.1.8.1
   H2O + Paraoxon <=> H+ + PNP + Diethylphosphoric acid  (cytosol)
   Genes: 1590_._194_._peg_._693

Genes: 1590_._194_._peg_._510, 1590_._194_._peg_._693

Subsystem: Aminobenzoate degradation